Reactions with no subsystem in Clostridium beijerinckii NCIMB 8052 (part 3 of 4)
Subsystem of Clostridium_beijerincki_beijerinckii_NCIMB_8052_SEED_model (yw595/SEED), a genome-scale metabolic model of Clostridium beijerinckii NCIMB 8052. It holds 659 reactions and 464 genes.

312. aminopeptidase (rxn12645)
   H2O + gly-asn-L ⇌ Glycine + L-Asparagine  (cytosol)
   Genes: (peg.173) or (peg.1804) or (peg.198) or (peg.2668) or (peg.2698) or (peg.3545) or (peg.484)

313. Gly-Try aminopeptidase (rxn12847), EC 3.4.11.2
   H2O + Gly-Tyr ⇌ Glycine + L-Tyrosine  (cytosol)
   Genes: (peg.173) or (peg.1804) or (peg.198) or (peg.2668) or (peg.2698) or (peg.3545) or (peg.484)

314. aldehyde dehydrogenase (aminoacetaldehyde, NAD) (rxn05735)
   H2O + NAD + Aminoacetaldehyde ⇌ NADH + Glycine + 2 H+  (cytosol)
   Genes: (peg.1933) or (peg.721)

315. glycine transport in/out via proton symport (rxn05582), EC 2.A.3.1.-
   Glycine [extracellular] + H+ [extracellular] ⇌ Glycine [cytosol] + H+ [cytosol]
   Genes: (peg.2845) or (peg.3892)

316. Gly-Leu aminopeptidase (rxn12845), EC 3.4.11.2
   H2O + Gly-Leu ⇌ Glycine + L-Leucine  (cytosol)
   Genes: (peg.173) or (peg.1804) or (peg.198) or (peg.2668) or (peg.2698) or (peg.3545) or (peg.484)

317. aminopeptidase (rxn12635), EC 3.4.13.18
   H2O + Gly-Met ⇌ Glycine + L-Methionine  (cytosol)
   Genes: (peg.173) or (peg.1804) or (peg.198) or (peg.2668) or (peg.2698) or (peg.3545) or (peg.484)

318. aminopeptidase (rxn12641), EC 3.4.13.18
   H2O + L-alanylglycine ⇌ Glycine + L-Alanine  (cytosol)
   Genes: (peg.173) or (peg.1804) or (peg.198) or (peg.2668) or (peg.2698) or (peg.3545) or (peg.484)

319. membrane alanyl aminopeptidase (rxn00650), EC 3.4.11.2
   H2O + Cys-Gly ⇌ Glycine + L-Cysteine  (cytosol)
   Genes: (peg.173) or (peg.1804) or (peg.198) or (peg.2668) or (peg.2698) or (peg.3545) or (peg.484)

320. aminopeptidase (rxn12646), EC 3.4.13.18
   H2O + Gly-Gln ⇌ Glycine + L-Glutamine  (cytosol)
   Genes: (peg.173) or (peg.1804) or (peg.198) or (peg.2668) or (peg.2698) or (peg.3545) or (peg.484)

321. Carbon-dioxide:L-glutamine amido-ligase (ADP-forming, (rxn00414), EC 6.3.5.5
   H2O + 2 ATP + L-Glutamine + H2CO3 → 2 ADP + Phosphate + L-Glutamate + H+ + Carbamoylphosphate  (cytosol)
   Genes: peg.28 and peg.29

322. Carbamoyl-phosphate:L-aspartate carbamoyltransferase (rxn01018), EC 2.1.3.2
   L-Aspartate + Carbamoylphosphate → Phosphate + 2 H+ + N-Carbamoyl-L-aspartate  (cytosol)
   Genes: peg.994 and peg.995

323. (S)-Dihydroorotate amidohydrolase (rxn01465), EC 3.5.2.3
   H2O + S-Dihydroorotate ⇌ H+ + N-Carbamoyl-L-aspartate  (cytosol)
   Genes: peg.996

324. thiazole phosphate synthesis (rxn09310)
   ATP + L-Tyrosine + L-Cysteine + 1-deoxy-D-xylulose5-phosphate → H2O + CO2 + PPi + AMP + L-Alanine + 4-Methyl-5--2-phosphoethyl-thiazole + 4-Hydroxy-benzylalcohol  (cytosol)
   Genes: peg.4358 and peg.5007 and peg.644

325. UDP-N-acetylmuramate:L-alanine ligase (ADP-forming) (rxn02286), EC 6.3.2.8
   ATP + L-Alanine + UDP-MurNAc → ADP + Phosphate + H+ + UDP-N-acetylmuramoyl-L-alanine  (cytosol)
   Genes: peg.78

326. UDP-N-acetylmuramoyl-L-alanine:D-glutamate ligase(ADP-forming) (rxn02008), EC 6.3.2.9
   ATP + D-Glutamate + UDP-N-acetylmuramoyl-L-alanine → ADP + Phosphate + H+ + UDP-N-acetylmuramoyl-L-alanyl-D-glutamate  (cytosol)
   Genes: peg.107

327. aminopeptidase (rxn12643), EC 3.4.13.18
   H2O + Ala-Leu ⇌ L-Alanine + L-Leucine  (cytosol)
   Genes: (peg.173) or (peg.1804) or (peg.198) or (peg.2668) or (peg.2698) or (peg.3545) or (peg.484)

328. aminopeptidase (rxn12633), EC 3.4.13.18
   H2O + ala-L-asp-L ⇌ L-Alanine + L-Aspartate  (cytosol)
   Genes: (peg.173) or (peg.1804) or (peg.198) or (peg.2668) or (peg.2698) or (peg.3545) or (peg.484)

329. L-Aspartic acid:oxygen oxidoreductase (deaminating) (rxn00262), EC 1.4.3.2
   H2O + O2 + L-Aspartate → NH3 + H2O2 + Oxaloacetate  (cytosol)
   Genes: peg.787

330. Branched chain amino acid:H+ symporter (Leucine) (rxn05243)
   H+ [extracellular] + L-Leucine [extracellular] ⇌ H+ [cytosol] + L-Leucine [cytosol]
   Genes: peg.1462

331. L-methionine:oxidized-thioredoxin S-oxidoreductase (rxn06077), EC 1.8.4.13
   H2O + L-Methionine + trdox ⇌ L-Methionine S-oxide + trdrd  (cytosol)
   Genes: peg.1296

332. Ribonucleotide reductase: GTP (rxn05234), EC 1.17.4.2
   GTP + trdrd → H2O + dGTP + trdox  (cytosol)
   Genes: peg.68

333. 2'-Deoxycytidine diphosphate:oxidized-thioredoxin 2'-oxidoreductase (rxn06076), EC 1.17.4.1
   CDP + trdrd → H2O + dCDP + trdox  (cytosol)
   Genes: peg.194 and peg.195

334. Ribonucleotide reductase: ATP (rxn05232), EC 1.17.4.2
   ATP + trdrd → H2O + dATP + trdox  (cytosol)
   Genes: peg.68

335. Ribonucleotide reductase: CTP (rxn05235), EC 1.17.4.2
   CTP + trdrd → H2O + dCTP + trdox  (cytosol)
   Genes: peg.68

336. Ribonucleotide reductase: GDP (rxn05233), EC 1.17.4.1
   GDP + trdrd → H2O + dGDP + trdox  (cytosol)
   Genes: peg.194 and peg.195

337. Ribonucleotide reductase: ADP (rxn05231), EC 1.17.4.1
   ADP + trdrd → H2O + dADP + trdox  (cytosol)
   Genes: peg.194 and peg.195

338. 2'-Deoxyuridine 5'-diphosphate:oxidized-thioredoxin (rxn06075), EC 1.17.4.1
   UDP + trdrd → H2O + dUDP + trdox  (cytosol)
   Genes: peg.194 and peg.195

339. Ribonucleotide reductase: UTP (rxn05236), EC 1.17.4.2
   UTP + trdrd → H2O + dUTP + trdox  (cytosol)
   Genes: peg.68

340. hydrogen peroxide reductase (thioredoxin) (rxn09296), EC 1.11.1.-
   H2O2 + trdrd → 2 H2O + trdox  (cytosol)
   Genes: (peg.2909) or (peg.3230) or (peg.3266) or (peg.770)

341. Proton sodium antiport (rxn05209)
   H+ [cytosol] + Na+_Na [extracellular] ⇌ H+ [extracellular] + Na+_Na [cytosol]
   Genes: (peg.2697) or (peg.2866) or (peg.1434) or (peg.2885)

342. D-fructose transport via PEP:Pyr PTS (rxn05560)
   Phosphoenolpyruvate [cytosol] + D-Fructose [extracellular] ⇌ Pyruvate [cytosol] + D-fructose-1-phosphate [cytosol]
   Genes: peg.1825 and peg.1211 and peg.196

343. N-Acetyl-D-glucosamine transport via PEP:Pyr PTS (rxn05485)
   Phosphoenolpyruvate [cytosol] + N-Acetyl-D-glucosamine [extracellular] ⇌ Pyruvate [cytosol] + N-Acetyl-D-glucosamine 6-phosphate [cytosol]
   Genes: peg.4451 and peg.1211 and peg.196

344. salicin transport via PEP:Pyr PTS (rxn05647)
   Phosphoenolpyruvate [cytosol] + Salicin [extracellular] ⇌ Pyruvate [cytosol] + Salicin-6P [cytosol]
   Genes: (peg.2791) or (peg.3212) or (peg.4755) or (peg.4762)

345. trehalose transport via PEP:Pyr PTS (rxn02005), EC 2.7.1.69
   Phosphoenolpyruvate [cytosol] + TRHL [extracellular] ⇌ Pyruvate [cytosol] + Trehalose 6-phosphate [cytosol]
   Genes: peg.2290 and peg.1211 and peg.196

346. D-mannose transport via PEP:Pyr PTS (rxn05610)
   Phosphoenolpyruvate [cytosol] + D-Mannose [extracellular] ⇌ Pyruvate [cytosol] + D-mannose-6-phosphate [cytosol]
   Genes: (peg.2856 and peg.2857 and peg.1211 and peg.196) or (peg.3795 and peg.3796 and peg.3797 and peg.3798 and peg.1211 and peg.196) or (peg.4476 and peg.4477 and peg.4478 and peg.1211 and peg.196) or (peg.4827 and peg.4828 and peg.4829 and peg.4830 and peg.1211 and peg.196) or (peg.705 and peg.706 and peg.707 and peg.1211 and peg.196) or (peg.949 and peg.950 and peg.951 and peg.952 and peg.1211 and peg.196) or (peg.957 and peg.958 and peg.959 and peg.960 and peg.1211 and peg.196)

347. sucrose transport via PEP:Pyr PTS (rxn05655)
   Phosphoenolpyruvate [cytosol] + Sucrose [extracellular] ⇌ Pyruvate [cytosol] + 6-Phosphosucrose [cytosol]
   Genes: (peg.3699 and peg.1211 and peg.196) or (peg.4928 and peg.1211 and peg.196)

348. mannitol transport via PEP:Pyr PTS (rxn05617)
   Phosphoenolpyruvate [cytosol] + D-Mannitol [extracellular] ⇌ Pyruvate [cytosol] + D-mannitol-1-phosphate [cytosol]
   Genes: (peg.242 and peg.244 and peg.1211 and peg.196) or (peg.523 and peg.525 and peg.1211 and peg.196)

349. maltose transport via PEP:Pyr PTS (rxn05607)
   Phosphoenolpyruvate [cytosol] + Maltose [extracellular] ⇌ Pyruvate [cytosol] + maltose-6-phosphate [cytosol]
   Genes: (peg.4623 and peg.1211 and peg.196) or (peg.4899 and peg.1211 and peg.196) or (peg.4935 and peg.1211 and peg.196)

350. arbutin transport via PEP:Pyr PTS (rxn05501)
   Phosphoenolpyruvate [cytosol] + Ursin [extracellular] ⇌ Pyruvate [cytosol] + Arbutin-6P [cytosol]
   Genes: (peg.2791) or (peg.3212) or (peg.4755) or (peg.4762)

351. D-sorbitol transport via PEP:Pyr PTS (rxn10184)
   Phosphoenolpyruvate [cytosol] + Sorbitol [extracellular] ⇌ Pyruvate [cytosol] + Sorbitol 6-phosphate [cytosol]
   Genes: peg.334 and peg.335 and peg.337 and peg.1211 and peg.196

352. Fructose transport via PEP:Pyr PTS (f6p generating) (rxn10175)
   Phosphoenolpyruvate [cytosol] + D-Fructose [extracellular] ⇌ Pyruvate [cytosol] + D-fructose-6-phosphate [cytosol]
   Genes: peg.1211 and peg.196

353. D-glucosamine transport via PEP:Pyr PTS (rxn05569)
   Phosphoenolpyruvate [cytosol] + GLUM [extracellular] ⇌ Pyruvate [cytosol] + D-Glucosamine phosphate [cytosol]
   Genes: peg.1211 and peg.196

354. N-acetyl-D-mannosamine transport via PTS (rxn10183)
   Phosphoenolpyruvate [cytosol] + N-Acetyl-D-mannosamine [extracellular] ⇌ Pyruvate [cytosol] + N-Acetylmannosamine 6-phosphate [cytosol]
   Genes: peg.1211 and peg.196

355. rxn03644, EC 5.-.-.-
   D-arabino-6-Phospho-hex-3-ulose ⇌ D-fructose-6-phosphate  (cytosol)
   Genes: (peg.4564) or (peg.528)

356. Arbutin 6-phosphate glucohydrolase (rxn08025), EC 3.2.1.86
   H2O + Arbutin-6P ⇌ D-glucose-6-phosphate + Quinol  (cytosol)
   Genes: (peg.2627) or (peg.2790) or (peg.3210) or (peg.3904) or (peg.3956) or (peg.4444) or (peg.4561) or (peg.4587 and peg.4588) or (peg.4750) or (peg.4763)

357. alpha-D-Glucose 6-phosphate ketol-isomerase (rxn01977), EC 5.1.3.15
   D-glucose-6-phosphate ⇌ beta-D-Glucose 6-phosphate  (cytosol)
   Genes: peg.339

358. Salicin 6-phosphate glucohydrolase (rxn09992), EC 3.2.1.86
   H2O + Salicin-6P ⇌ D-glucose-6-phosphate + Saligenin  (cytosol)
   Genes: (peg.2627) or (peg.2790) or (peg.3210) or (peg.3904) or (peg.3956) or (peg.4444) or (peg.4561) or (peg.4587 and peg.4588) or (peg.4750) or (peg.4763)

359. D-Fructose 1-phosphate D-glyceraldehyde-3-phosphate-lyase (rxn01870), EC 4.1.2.13
   D-fructose-1-phosphate ⇌ Glycerone-phosphate + D-Glyceraldehyde  (cytosol)
   Genes: peg.1884

360. glycogen synthase (ADPGlc) (rxn08615), EC 2.4.1.21
   ADPglucose + glycogen(n-1) ⇌ ADP + Glycogen  (cytosol)
   Genes: peg.4824

361. FACOAL170(ISO) (rxn05252), EC 6.2.1.3
   ATP + CoA + H+ + fa11 → PPi + AMP + fa11coa  (cytosol)
   Genes: (peg.2073) or (peg.254) or (peg.680 and peg.682)

362. Ammonia transport via diffusion (rxn05466)
   NH3 [extracellular] ⇌ NH3 [cytosol]
   Genes: (peg.2039) or (peg.4950) or (peg.865)

363. L-Arabinose-ABC transport (rxn05173)
   H2O [cytosol] + ATP [cytosol] + L-Arabinose [extracellular] → ADP [cytosol] + Phosphate [cytosol] + H+ [cytosol] + L-Arabinose [cytosol]
   Genes: (peg.1221 and peg.1223 and peg.2328) or (peg.1369) or (peg.1429) or (peg.4367 and peg.4369) or (peg.855)

364. alpha-N-arabinofuranosidase (rxn09988), EC 3.2.1.55
   2 H2O + Arabinan ⇌ 3 L-Arabinose  (cytosol)
   Genes: peg.2330

365. L-Arabitol:NADP+ 1-oxidoreductase (rxn01291), EC 1.1.1.21
   NADP + L-Lyxitol ⇌ NADPH + H+ + L-Arabinose  (cytosol)
   Genes: peg.3445

366. Dipeptide transport via ABC system (met-ala) (rxn05536), EC 3.A.1.5.-
   H2O [cytosol] + ATP [cytosol] + met-L-ala-L [extracellular] → ADP [cytosol] + Phosphate [cytosol] + H+ [cytosol] + met-L-ala-L [cytosol]
   Genes: (peg.351) or (peg.3897 and peg.3898 and peg.3899 and peg.3900 and peg.3901) or (peg.4844 and peg.4845 and peg.4846 and peg.4847 and peg.4848)

367. L-Glutamine-ABC transport (rxn05155), EC 3.6.3.21, 7.4.2.1
   H2O [cytosol] + ATP [cytosol] + L-Glutamine [extracellular] → ADP [cytosol] + Phosphate [cytosol] + L-Glutamine [cytosol] + H+ [cytosol]
   Genes: peg.4269 and peg.4271

368. L-Valine-ABC transport (rxn05168), EC 3.6.3.22
   H2O [cytosol] + ATP [cytosol] + L-Valine [extracellular] → ADP [cytosol] + Phosphate [cytosol] + H+ [cytosol] + L-Valine [cytosol]
   Genes: (peg.1744 and peg.1745 and peg.1746 and peg.1747 and peg.1748 and peg.1749) or (peg.2726 and peg.2727 and peg.2728 and peg.2729 and peg.2730) or (peg.4958 and peg.4959 and peg.4960 and peg.4961 and peg.4962)

369. L-valine transport in via proton symport (rxn05669)
   H+ [extracellular] + L-Valine [extracellular] ⇌ H+ [cytosol] + L-Valine [cytosol]
   Genes: peg.1462

370. Sarcosine:oxygen oxidoreductase (demethylating) (rxn00433), EC 1.5.3.1
   H2O + O2 + Sarcosine → H2O2 + Glycine + Formaldehyde  (cytosol)
   Genes: (peg.372) or (peg.4426)

371. D-arabino-3-Hexulose 6-phosphate formaldehyde-lyase (rxn03643), EC 4.1.2.-
   Formaldehyde + D-Ribulose5-phosphate ⇌ D-arabino-6-Phospho-hex-3-ulose  (cytosol)
   Genes: peg.4565

372. Dipeptide transport via ABC system (ala-leu) (rxn05544), EC 3.6.3.23, 3.A.1.5.-
   H2O [cytosol] + ATP [cytosol] + Ala-Leu [extracellular] → ADP [cytosol] + Phosphate [cytosol] + H+ [cytosol] + Ala-Leu [cytosol]
   Genes: (peg.351) or (peg.3897 and peg.3898 and peg.3899 and peg.3900 and peg.3901) or (peg.4844 and peg.4845 and peg.4846 and peg.4847 and peg.4848)

373. Deoxyribose transport via ABC system (rxn05549), EC 3.6.3.17
   H2O [cytosol] + ATP [cytosol] + Thyminose [extracellular] → ADP [cytosol] + Phosphate [cytosol] + H+ [cytosol] + Thyminose [cytosol]
   Genes: peg.4882 and peg.4883 and peg.4884

374. Betaine-ABC transport (rxn05181), EC 3.A.1.12.-
   H2O [cytosol] + ATP [cytosol] + BET [extracellular] → ADP [cytosol] + Phosphate [cytosol] + H+ [cytosol] + BET [cytosol]
   Genes: peg.3472 and peg.3474

375. magnesium transport in/out via permease (no H+) (rxn05616), EC 1.A.35.-.-
   Mg_Mg [extracellular] → Mg_Mg [cytosol]
   Genes: (peg.1878) or (peg.3299) or (peg.573)

376. 2,3-Dihydroxy-3-methylbutanoate:NADP+ oxidoreductase (isomerizing) (rxn02186), EC 1.1.1.86
   NADPH + H+ + ALCTT ⇌ NADP + 2,3-Dihydroxy-isovalerate  (cytosol)
   Genes: peg.218

377. Gly-Cys ABC transporters (rxn12848), EC 3.A.1.5.-
   H2O [cytosol] + ATP [cytosol] + Gly-Cys [extracellular] → ADP [cytosol] + Phosphate [cytosol] + Gly-Cys [cytosol]
   Genes: (peg.351) or (peg.3897 and peg.3898 and peg.3899 and peg.3900 and peg.3901) or (peg.4844 and peg.4845 and peg.4846 and peg.4847 and peg.4848)

378. L-methionine R-oxide transport via ABC system (rxn05614)
   H2O [cytosol] + ATP [cytosol] + L-methionine R-oxide [extracellular] → ADP [cytosol] + Phosphate [cytosol] + H+ [cytosol] + L-methionine R-oxide [cytosol]
   Genes: peg.1075

379. isopentadecanoyl-lipoteichoic acid synthesis (n=24), linked, glucose substituted (rxn10304), EC 2.4.1.52
   24 UDP-glucose + Isopentadecanoyllipoteichoic acid (n=24), linked, unsubstituted ⇌ 24 UDP + Isopentadecanoyllipoteichoic acid (n=24), linked, glucose substituted  (cytosol)
   Genes: peg.4653

380. L-Leucine-ABC transport (rxn05161), EC 3.6.3.22
   H2O [cytosol] + ATP [cytosol] + L-Leucine [extracellular] → ADP [cytosol] + Phosphate [cytosol] + H+ [cytosol] + L-Leucine [cytosol]
   Genes: (peg.1744 and peg.1745 and peg.1746 and peg.1747 and peg.1748 and peg.1749) or (peg.2726 and peg.2727 and peg.2728 and peg.2729 and peg.2730) or (peg.4958 and peg.4959 and peg.4960 and peg.4961 and peg.4962)

381. Hypoxanthine ion-coupled transport (rxn05201)
   H+ [extracellular] + HYXN [extracellular] ⇌ H+ [cytosol] + HYXN [cytosol]
   Genes: (peg.1954) or (peg.3987)

382. Xanthine:NAD+ oxidoreductase (rxn01297), EC 1.17.1.4
   H2O + NAD + HYXN ⇌ NADH + H+ + XAN  (cytosol)
   Genes: peg.1962 and peg.1964 and peg.1965

383. Xanthine ion-coupled transport (rxn05202), EC 2.A.40.-.-
   H+ [extracellular] + XAN [extracellular] ⇌ H+ [cytosol] + XAN [cytosol]
   Genes: peg.1961

384. xanthine:NAD+ oxidoreductase (rxn01522), EC 1.17.1.4
   H2O + NAD + XAN ⇌ NADH + H+ + Urate  (cytosol)
   Genes: peg.1962 and peg.1964 and peg.1965

385. Biotin synthase (rxn08180), EC 2.8.1.6
   S-Adenosyl-L-methionine + S + Dethiobiotin → L-Methionine + H+ + BIOT + 5'-Deoxyadenosine  (cytosol)
   Genes: peg.1894

386. NCAIR synthetase and NCAIR mutase (rxn05229)
   ATP + H2CO3 + AIR → ADP + Phosphate + H+ + 5'-Phosphoribosyl-4-carboxy-5-aminoimidazole  (cytosol)
   Genes: peg.1048

387. ATP synthase (four protons for one ATP) (rxn10042), EC 3.6.3.14, 7.1.2.2
   ADP [cytosol] + Phosphate [cytosol] + 4 H+ [extracellular] ⇌ H2O [cytosol] + ATP [cytosol] + 3 H+ [cytosol]
   Genes: peg.410 and peg.411 and peg.412 and peg.413 and peg.414 and peg.415 and peg.416 and peg.417

388. ATP:Sedoheptulose 7-phosphate 1-phosphotransferase (rxn01343), EC 2.7.1.11
   ATP + Sedoheptulose7-phosphate ⇌ ADP + Sedoheptulose 1,7-bisphosphate  (cytosol)
   Genes: (peg.4768) or (peg.992)

389. acyl-CoA dehydrogenase (octanoyl-CoA) (rxn10011), EC 1.3.99.3
   NADH + H+ + (2E)-Octenoyl-CoA → NAD + Octanoyl-CoA  (cytosol)
   Genes: peg.4972

390. Vitamin ABC transport (rxn05187)
   H2O [cytosol] + ATP [cytosol] + Vitamin B12 [extracellular] → ADP [cytosol] + Phosphate [cytosol] + H+ [cytosol] + Vitamin B12 [cytosol]
   Genes: (peg.3629 and peg.3630 and peg.3631) or (peg.4421 and peg.4422 and peg.4423)

391. Imidazole acetaldehyde:NAD+ oxidoreductase (rxn02853), EC 1.2.1.3
   H2O + NAD + Imidazole acetaldehyde ⇌ NADH + 2 H+ + 4-Imidazoleacetate  (cytosol)
   Genes: (peg.1933) or (peg.721)

392. SERt2 (rxn05307), EC 2.A.42.-.-
   L-Serine [extracellular] + H+ [extracellular] ⇌ L-Serine [cytosol] + H+ [cytosol]
   Genes: (peg.2845) or (peg.3892)

393. nitric oxide, NADPH2:oxygen oxidoreductase (rxn03991), EC 1.14.12.17
   NADPH + 2 O2 + 2 NO ⇌ NADP + H+ + 2 Nitrate  (cytosol)
   Genes: peg.2252

394. nitric oxide, NAD(P)H2:oxygen oxidoreductase (rxn03990), EC 1.14.12.17
   NADH + 2 O2 + 2 NO ⇌ NAD + H+ + 2 Nitrate  (cytosol)
   Genes: peg.2252

395. Nitrate reductase (Ubiquinol-8) (rxn10120), EC 1.7.99.4
   2 H+ [cytosol] + Nitrate [cytosol] + Ubiquinol-8 [cytosol] ⇌ H2O [cytosol] + 2 H+ [extracellular] + Nitrite [cytosol] + Ubiquinone-8 [cytosol]
   Genes: peg.3002

396. ammonium-hydroxide:NAD(P)+ oxidoreductase (rxn00569), EC 1.7.1.4
   3 NADPH + 5 H+ + Nitrite → 2 H2O + 3 NADP + NH3  (cytosol)
   Genes: peg.2968

397. ammonium-hydroxide:NADP+ oxidoreductase (rxn00568), EC 1.7.1.4
   3 NADH + 5 H+ + Nitrite → 2 H2O + 3 NAD + NH3  (cytosol)
   Genes: peg.2968

398. nitrite transport in via proton symport (rxn05625)
   H+ [extracellular] + Nitrite [extracellular] ⇌ H+ [cytosol] + Nitrite [cytosol]
   Genes: peg.776

399. FMNH2:NADP+ oxidoreductase (rxn03975), EC 1.5.1.29
   NADPH + FMN + H+ → NADP + FMNH2  (cytosol)
   Genes: peg.2739

400. methanesulfonate transport via ABC system (rxn05621)
   H2O [cytosol] + ATP [cytosol] + methanesulfonate [extracellular] → ADP [cytosol] + Phosphate [cytosol] + H+ [cytosol] + methanesulfonate [cytosol]
   Genes: (peg.1034 and peg.608) or (peg.1034 and peg.613)

401. Orthophosphate-ABC transport (rxn05145), EC 3.6.3.27, 3.A.1.7.-, 7.3.2.1
   H2O [cytosol] + ATP [cytosol] + Phosphate [extracellular] ⇌ ADP [cytosol] + 2 Phosphate [cytosol] + H+ [cytosol]
   Genes: peg.1119 and peg.1120 and peg.1122 and peg.1121

402. 3-Oxooctodecanoyl-ACP:malonyl-[acyl-carrier-protein] C-acyltransferase (decarboxylating) (rxn05460), EC 2.3.1.0
   H+ + hexadecanoyl-acp + Malonyl-acyl-carrierprotein- → CO2 + ACP + 3-Oxooctodecanoyl-ACP  (cytosol)
   Genes: (peg.1062 and peg.1066) or (peg.1062 and peg.3909) or (peg.1066 and peg.3952) or (peg.3909 and peg.3952)

403. 3-Hydroxyoctodecanoyl-ACP:NADP+ oxidoreductase (rxn05461), EC 1.1.1.0
   NADPH + H+ + 3-Oxooctodecanoyl-ACP ⇌ NADP + 3-Hydroxyoctodecanoyl-ACP  (cytosol)
   Genes: (peg.1065) or (peg.2366) or (peg.3459)

404. trans-Octodec-2-enoyl-ACP hydro-lyase (rxn05462), EC 4.2.1.0
   3-Hydroxyoctodecanoyl-ACP ⇌ H2O + trans-Octodec-2-enoyl-ACP  (cytosol)
   Genes: peg.1068

405. iron (II) transport via ABC system (rxn05555)
   H2O [cytosol] + ATP [cytosol] + Fe2+ [extracellular] → ADP [cytosol] + Phosphate [cytosol] + H+ [cytosol] + Fe2+ [cytosol]
   Genes: (peg.2501) or (peg.4116)

406. 4-methyl-pentanoyl-ACP:malonyl-[acyl-carrier-protein] C-acyltransferase (decarboxylating) (rxn05413), EC 2.3.1.0
   H+ + Malonyl-acyl-carrierprotein- + 4-methyl-pentanoyl-ACP → CO2 + ACP + 6-methyl-3-oxo-heptanoyl-ACP  (cytosol)
   Genes: (peg.1062 and peg.1066) or (peg.1062 and peg.3909) or (peg.1066 and peg.3952) or (peg.3909 and peg.3952)

407. 6-methyl-3-oxo-heptanoyl-ACP:NADP+ oxidoreductase (rxn05414), EC 1.1.1.0
   NADPH + H+ + 6-methyl-3-oxo-heptanoyl-ACP ⇌ NADP + 6-methyl-3-hydroxy-heptanoyl-ACP  (cytosol)
   Genes: (peg.1065) or (peg.2366) or (peg.3459)

408. 6-methyl-3-hydroxy-heptanoyl-ACP hydro-lyase (rxn05415), EC 4.2.1.0
   6-methyl-3-hydroxy-heptanoyl-ACP ⇌ H2O + 6-methyl-trans-hept-2-enoyl-ACP  (cytosol)
   Genes: peg.1068

409. myristoyl-lipoteichoic acid synthesis (n=24), linked, glucose substituted (rxn10299), EC 2.4.1.52
   24 UDP-glucose + Myristoyllipoteichoic acid (n=24), linked, unsubstituted ⇌ 24 UDP + Myristoyllipoteichoic acid (n=24), linked, glucose substituted  (cytosol)
   Genes: peg.4653

410. Gly-Try ABC transporters (rxn12851), EC 3.A.1.5.-
   H2O [cytosol] + ATP [cytosol] + Gly-Tyr [extracellular] → ADP [cytosol] + Phosphate [cytosol] + Gly-Tyr [cytosol]
   Genes: (peg.351) or (peg.3897 and peg.3898 and peg.3899 and peg.3900 and peg.3901) or (peg.4844 and peg.4845 and peg.4846 and peg.4847 and peg.4848)

411. Sulfate-ABC transport (rxn05153), EC 3.6.3.25
   H2O [cytosol] + ATP [cytosol] + Sulfate [extracellular] → ADP [cytosol] + Phosphate [cytosol] + Sulfate [cytosol] + H+ [cytosol]
   Genes: peg.4110 and peg.4111 and peg.4112

412. sulfate transport in via proton symport (rxn05651), EC 2.A.53.-.-
   Sulfate [extracellular] + H+ [extracellular] ⇌ Sulfate [cytosol] + H+ [cytosol]
   Genes: peg.4952

413. Sulfate adenyltransferase (rxn09240), EC 2.7.7.4
   H2O + ATP + GTP + Sulfate ⇌ Phosphate + PPi + GDP + APS  (cytosol)
   Genes: peg.4106 and peg.4107

414. acyl-CoA dehydrogenase (dodecanoyl-CoA) (rxn10013), EC 1.3.99.3
   NADH + H+ + (2E)-Dodecenoyl-CoA → NAD + Lauroyl-CoA  (cytosol)
   Genes: peg.4972

415. NADH dehydrogenase (ubiquinone-8 & 3.5 protons) (rxn10122), EC 1.6.5.3
   NADH [cytosol] + 4.5 H+ [cytosol] + Ubiquinone-8 [cytosol] ⇌ NAD [cytosol] + 3.5 H+ [extracellular] + Ubiquinol-8 [cytosol]
   Genes: peg.2935 and peg.2936 and peg.2937 and peg.2939 and peg.2940 and peg.2941 and peg.2942 and peg.2943 and peg.2944 and peg.2945

416. FACOAL140(ISO) (rxn05247), EC 6.2.1.3
   ATP + CoA + H+ + fa1 → PPi + AMP + fa1coa  (cytosol)
   Genes: (peg.2073) or (peg.254) or (peg.680 and peg.682)

417. Isethionate transport via ABC system (rxn05594)
   H2O [cytosol] + ATP [cytosol] + Isethionate [extracellular] → ADP [cytosol] + Phosphate [cytosol] + H+ [cytosol] + Isethionate [cytosol]
   Genes: (peg.1034 and peg.608) or (peg.1034 and peg.613)

418. chlorideion transport out via diffusion (rxn10473)
   Cl- [extracellular] ⇌ Cl- [cytosol]
   Genes: peg.2889

419. 3-Phospho-D-glyceroyl phosphate phosphohydrolase (rxn01103), EC 3.6.1.7
   H2O + 1,3-Bisphospho-D-glycerate → Phosphate + 2 H+ + 3-Phosphoglycerate  (cytosol)
   Genes: peg.4153

420. Biotin ABC transporter (rxn05223)
   H2O [cytosol] + ATP [cytosol] + BIOT [extracellular] → ADP [cytosol] + Phosphate [cytosol] + H+ [cytosol] + BIOT [cytosol]
   Genes: peg.1893

421. Dipeptide transport via ABC system (gly-glu) (rxn05534)
   H2O [cytosol] + ATP [cytosol] + gly-glu-L [extracellular] → ADP [cytosol] + Phosphate [cytosol] + H+ [cytosol] + gly-glu-L [cytosol]
   Genes: (peg.351) or (peg.3897 and peg.3898 and peg.3899 and peg.3900 and peg.3901) or (peg.4844 and peg.4845 and peg.4846 and peg.4847 and peg.4848)

422. Spermidine-ABC transport (rxn05175), EC 3.6.3.31
   H2O [cytosol] + ATP [cytosol] + Spermidine [extracellular] → ADP [cytosol] + Phosphate [cytosol] + H+ [cytosol] + Spermidine [cytosol]
   Genes: peg.4854 and peg.4855 and peg.4856 and peg.4857

423. Spermidine acetyltransferase (rxn09264), EC 2.3.1.57
   Acetyl-CoA + Spermidine → CoA + H+ + N1-Acetylspermidine  (cytosol)
   Genes: (peg.3825) or (peg.3830)

424. Spermidine acetyltransferase (N8) (rxn09265), EC 2.3.1.57
   Acetyl-CoA + Spermidine → CoA + H+ + N8-Acetylspermidine  (cytosol)
   Genes: (peg.3825) or (peg.3830)

425. acyl-CoA dehydrogenase (hexadecanoyl-CoA) (rxn05732), EC 1.3.99.3
   NADH + H+ + (2E)-Hexadecenoyl-CoA → NAD + Palmitoyl-CoA  (cytosol)
   Genes: peg.4972

426. manganese transport in via proton symport (rxn05618), EC 2.A.55.-.-
   Mn2+ [extracellular] + H+ [extracellular] → Mn2+ [cytosol] + H+ [cytosol]
   Genes: (peg.1491) or (peg.3300) or (peg.3990)

427. Urea-1-carboxylate amidohydrolase (rxn00002), EC 3.5.1.54
   H2O + 3 H+ + Allophanate → 2 CO2 + 2 NH3  (cytosol)
   Genes: peg.2717 and peg.2718

428. butanoate transport in via proton symport (rxn05683)
   H+ [extracellular] + Butyrate [extracellular] ⇌ H+ [cytosol] + Butyrate [cytosol]
   Genes: peg.3747

429. Superoxide:superoxide oxidoreductase (rxn00206), EC 1.15.1.1
   2 O2- → O2 + H2O2  (cytosol)
   Genes: (peg.1493) or (peg.1837)

430. molybdate transport via ABC system (rxn05619), EC 3.6.3.29, 3.A.1.8.-
   H2O [cytosol] + ATP [cytosol] + Molybdate [extracellular] → ADP [cytosol] + Phosphate [cytosol] + H+ [cytosol] + Molybdate [cytosol]
   Genes: (peg.1945 and peg.1946) or (peg.1945 and peg.1946 and peg.1972 and peg.1976)

431. sulfoacetate transport via ABC system (rxn05656)
   H2O [cytosol] + ATP [cytosol] + Sulfoacetate [extracellular] → ADP [cytosol] + Phosphate [cytosol] + H+ [cytosol] + Sulfoacetate [cytosol]
   Genes: (peg.1034 and peg.608) or (peg.1034 and peg.613)

432. (S)-3-Hydroxyhexadecanoyl-CoA:NAD+ oxidoreductase (rxn03239), EC 1.1.1.35
   NAD + (S)-3-Hydroxyhexadecanoyl-CoA ⇌ NADH + H+ + 3-Oxopalmitoyl-CoA  (cytosol)
   Genes: peg.323

433. D-serine transport in/out via proton symport (rxn05649), EC 2.A.3.1.-
   H+ [extracellular] + D-Serine [extracellular] ⇌ H+ [cytosol] + D-Serine [cytosol]
   Genes: (peg.2845) or (peg.3892)

434. Zinc-ABC transport (rxn05150), EC 3.A.1.15.-, 7.2.2.s
   H2O [cytosol] + ATP [cytosol] + Zn2+ [extracellular] → ADP [cytosol] + Phosphate [cytosol] + Zn2+ [cytosol] + H+ [cytosol]
   Genes: (peg.4254 and peg.4255 and peg.4586) or (peg.4254 and peg.4255 and peg.468) or (peg.4254 and peg.4255 and peg.475)

435. sn-Glycerol ABC transport (rxn05158), EC 3.6.3.20, 7.6.2.j
   H2O [cytosol] + ATP [cytosol] + Glycerol-3-phosphate [extracellular] → ADP [cytosol] + Phosphate [cytosol] + H+ [cytosol] + Glycerol-3-phosphate [cytosol]
   Genes: peg.2391

436. ATP:nicotinamide-nucleotide adenylyltransferase (rxn00105), EC 2.7.7.18
   ATP + Nicotinamide ribonucleotide ⇌ NAD + PPi  (cytosol)
   Genes: peg.511

437. melibiose transport in via symport (rxn05612)
   H+ [extracellular] + Melibiose [extracellular] ⇌ H+ [cytosol] + Melibiose [cytosol]
   Genes: peg.1816

438. rxn03838, EC 3.2.1.22
   H2O + Manninotriose ⇌ Galactose + Melibiose  (cytosol)
   Genes: (peg.4279) or (peg.4360 and peg.4361)

439. Raffinose galactohydrolase (rxn00818), EC 3.2.1.22
   H2O + Melitose ⇌ Sucrose + Galactose  (cytosol)
   Genes: (peg.4279) or (peg.4360 and peg.4361)

440. a-galactosidase (stachyose) (rxn02596), EC 3.2.1.22
   H2O + Stachyose ⇌ Galactose + Melitose  (cytosol)
   Genes: (peg.4279) or (peg.4360 and peg.4361)

441. (R)-Glycerate:NADP+ oxidoreductase (rxn01281), EC 1.1.1.60
   NADP + Glycerate ⇌ NADPH + H+ + Tartronate semialdehyde  (cytosol)
   Genes: peg.1301

442. (S)-Hydroxyoctanoyl-CoA:NAD+ oxidoreductase (rxn03246), EC 1.1.1.35
   NAD + (S)-Hydroxyoctanoyl-CoA ⇌ NADH + H+ + 3-Oxooctanoyl-CoA  (cytosol)
   Genes: peg.323

443. formate dehydrogenase (quinone-8: 2 protons) (rxn10114), EC 1.2.2.1
   Formate [cytosol] + 3 H+ [cytosol] + Ubiquinone-8 [cytosol] → CO2 [cytosol] + 2 H+ [extracellular] + Ubiquinol-8 [cytosol]
   Genes: peg.3728

444. FACOAL150(anteiso) (rxn05248), EC 6.2.1.3
   ATP + CoA + H+ + fa4 → PPi + AMP + fa4coa  (cytosol)
   Genes: (peg.2073) or (peg.254) or (peg.680 and peg.682)

445. (S)-3-hydroxyacyl-CoA:NAD+ oxidoreductase (rxn04750), EC 1.1.1.35
   NAD + (3S)-3-Hydroxyadipyl-CoA ⇌ NADH + H+ + 3-Oxoadipyl-CoA  (cytosol)
   Genes: peg.323

446. (S)-3-Hydroxydodecanoyl-CoA:NAD+ oxidoreductase (rxn03242), EC 1.1.1.35
   NAD + (S)-3-Hydroxydodecanoyl-CoA ⇌ NADH + H+ + 3-Oxododecanoyl-CoA  (cytosol)
   Genes: peg.323

447. 4-Aminobutyraldehyde:NAD+ oxidoreductase (rxn01459), EC 1.2.1.3
   H2O + NADP + 4-Aminobutanal ⇌ NADPH + 2 H+ + GABA  (cytosol)
   Genes: (peg.1933) or (peg.721)

448. 4-aminobutanal:NAD+ 1-oxidoreductase (rxn01851), EC 1.2.1.3
   H2O + NAD + 4-Aminobutanal ⇌ NADH + 2 H+ + GABA  (cytosol)
   Genes: (peg.1933) or (peg.721)

449. Dipeptide transport via ABC system (cgly) (rxn05539), EC 3.6.3.23, 3.A.1.5.-
   H2O [cytosol] + ATP [cytosol] + Cys-Gly [extracellular] → ADP [cytosol] + Phosphate [cytosol] + H+ [cytosol] + Cys-Gly [cytosol]
   Genes: (peg.351) or (peg.3897 and peg.3898 and peg.3899 and peg.3900 and peg.3901) or (peg.4844 and peg.4845 and peg.4846 and peg.4847 and peg.4848)

450. palmitoyl-lipoteichoic acid synthesis (n=24), linked, N-acetylglucosamine substituted (rxn10307), EC 2.7.8.-
   24 UDP-N-acetylglucosamine + Palmitoyllipoteichoic acid (n=24), linked, unsubstituted ⇌ 24 UDP + Palmitoyllipoteichoic acid (n=24), linked, N-acetyl-D-glucosamine  (cytosol)
   Genes: peg.1388

451. myristoyl-lipoteichoic acid synthesis (n=24), linked, N-acetylglucosamine substituted (rxn10308), EC 2.7.8.-
   24 UDP-N-acetylglucosamine + Myristoyllipoteichoic acid (n=24), linked, unsubstituted ⇌ 24 UDP + Myristoyllipoteichoic acid (n=24), linked, N-acetyl-D-glucosamine  (cytosol)
   Genes: peg.1388

452. FACOAL150(ISO) (rxn05249), EC 6.2.1.3
   ATP + CoA + H+ + fa3 → PPi + AMP + fa3coa  (cytosol)
   Genes: (peg.2073) or (peg.254) or (peg.680 and peg.682)

453. Choline ABC transport (rxn05184)
   H2O [cytosol] + ATP [cytosol] + Choline sulfate [extracellular] → ADP [cytosol] + Phosphate [cytosol] + H+ [cytosol] + Choline sulfate [cytosol]
   Genes: peg.2827

454. rxn03931, EC 3.7.1.-
   H2O + DKDI → H+ + DKH  (cytosol)
   Genes: peg.4467

455. trans,trans-Farnesyl-diphosphate:isopentenyl-diphosphate (rxn01486), EC 2.5.1.29
   Isopentenyldiphosphate + Farnesyldiphosphate → PPi + Geranylgeranyl diphosphate  (cytosol)
   Genes: (peg.1687) or (peg.2423)

456. GGTT (rxn05287), EC 2.5.1.81
   Isopentenyldiphosphate + Geranylgeranyl diphosphate → PPi + pendp  (cytosol)
   Genes: (peg.1687) or (peg.2423)

457. PPTT (rxn03892), EC 2.5.1.33
   Isopentenyldiphosphate + pendp → PPi + all-trans-Hexaprenyl diphosphate  (cytosol)
   Genes: (peg.1687) or (peg.2423)

458. trans-hexaprenyltranstransferase (rxn03891), EC 2.5.1.30
   Isopentenyldiphosphate + all-trans-Hexaprenyl diphosphate → PPi + all-trans-Heptaprenyl diphosphate  (cytosol)
   Genes: (peg.1687) or (peg.2423)

459. rxn12008, EC 2.5.1.-
   Isopentenyldiphosphate + all-trans-Heptaprenyl diphosphate → PPi + Farnesylfarnesylgeraniol  (cytosol)
   Genes: peg.1687

460. 1,4-dihydroxy-2-naphthoate octaprenyltransferase (rxn08333), EC 2.5.1.74
   H+ + 1-4-Dihydroxy-2-naphthoate + Farnesylfarnesylgeraniol → CO2 + PPi + 2-Demethylmenaquinol 8  (cytosol)
   Genes: (peg.2916) or (peg.2948)

461. fumarate reductase (rxn08528), EC 1.3.99.1
   Fumarate + 2-Demethylmenaquinol 8 ⇌ Succinate + 2-Demethylmenaquinone 8  (cytosol)
   Genes: (peg.3503) or (peg.3706)

462. rxn04713, EC 2.8.3.-
   Succinyl-CoA + Naphthyl-2-methyl-succinic acid ⇌ Succinate + Naphthyl-2-methyl-succinyl-CoA  (cytosol)
   Genes: peg.3758 and peg.3759

463. fumarate reductase (rxn08527), EC 1.3.99.1
   Fumarate + Menaquinol 8 ⇌ Succinate + Menaquinone 8  (cytosol)
   Genes: (peg.3503) or (peg.3706)

464. Succinyl-CoA:3-oxo-acid CoA-transferase (rxn00290), EC 2.8.3.5
   Succinyl-CoA + Acetoacetate ⇌ Succinate + Acetoacetyl-CoA  (cytosol)
   Genes: peg.2616 and peg.2617

465. succinate dehydrogenase (irreversible) (rxn09272), EC 1.3.99.1
   Succinate + Ubiquinone-8 ⇌ Fumarate + Ubiquinol-8  (cytosol)
   Genes: (peg.3503) or (peg.3706)

466. Succinate:(acceptor) oxidoreductase (rxn00288), EC 1.3.99.1
   FAD + Succinate ⇌ Fumarate + FADH2  (cytosol)
   Genes: (peg.3503) or (peg.3706)

467. rxn04712, EC 4.1.99.-
   Fumarate + 2-Methylnaphthalene → Naphthyl-2-methyl-succinic acid  (cytosol)
   Genes: peg.4281

468. Isocitrate glyoxylate-lyase (rxn00336), EC 4.1.3.1
   Isocitrate ⇌ Succinate + Glyoxalate  (cytosol)
   Genes: GAPFILLING

469. aldehyde dehydrogenase (glyoxylate, NAD) (rxn05734)
   H2O + NAD + Glyoxalate ⇌ NADH + 2 H+ + Oxalate  (cytosol)
   Genes: (peg.1933) or (peg.721)

470. Glycolate oxidase (rxn08655)
   Glycolate + Ubiquinone-8 ⇌ Glyoxalate + Ubiquinol-8  (cytosol)
   Genes: peg.2840

471. Acetoacetyl-CoA:acetate CoA-transferase (rxn00990), EC 2.8.3.8
   Acetate + Acetoacetyl-CoA ⇌ Acetyl-CoA + Acetoacetate  (cytosol)
   Genes: peg.3758 and peg.3759

472. acetyl-CoA: 4-hydroxybutanoate CoA transferase (rxn03641), EC 2.8.3.-
   Acetyl-CoA + 4-Hydroxybutanoate ⇌ Acetate + 4-Hydroxybutyryl-CoA  (cytosol)
   Genes: peg.2080

473. 4-hydroxybutyryl-CoA dehydratase (rxn03642), EC 4.2.1.120
   4-Hydroxybutyryl-CoA ⇌ H2O + 3-Butenoyl-CoA  (cytosol)
   Genes: peg.2077

474. Vinylacetyl-CoA delta3-delta2-isomerase (rxn02171), EC 5.3.3.3
   3-Butenoyl-CoA ⇌ Crotonyl-CoA  (cytosol)
   Genes: peg.2077

475. acetoacetate transport via proton symport (rxn05484)
   H+ [extracellular] + Acetoacetate [extracellular] ⇌ H+ [cytosol] + Acetoacetate [cytosol]
   Genes: peg.3747

476. NADPH Quinone Reductase (Menaquinone-8) (rxn08978), EC 1.6.99.6
   NADPH + H+ + Menaquinone 8 → NADP + Menaquinol 8  (cytosol)
   Genes: peg.2939

477. NADH dehydrogenase (menaquinone-8 & 2 protons) (rxn10123), EC 1.6.5.3
   NADH [cytosol] + 3 H+ [cytosol] + Menaquinone 8 [cytosol] ⇌ NAD [cytosol] + 2 H+ [extracellular] + Menaquinol 8 [cytosol]
   Genes: peg.2939

478. Glycolate oxidase (rxn08656)
   Glycolate + Menaquinone 8 → Glyoxalate + Menaquinol 8  (cytosol)
   Genes: peg.2840

479. dihydroorotic acid (menaquinone-8) (rxn08336), EC 1.3.3.1
   S-Dihydroorotate + Menaquinone 8 → Orotate + Menaquinol 8  (cytosol)
   Genes: peg.1861

480. Orotidine-5'-phosphate:pyrophosphate phosphoribosyltransferase (rxn01362), EC 2.4.2.10
   PRPP + Orotate → PPi + Orotidylic acid  (cytosol)
   Genes: peg.1000

481. Orotidine-5'-phosphate carboxy-lyase (rxn00710), EC 4.1.1.23
   H+ + Orotidylic acid → CO2 + UMP  (cytosol)
   Genes: peg.997

482. Glycolate oxidase (rxn08657)
   Glycolate + 2-Demethylmenaquinone 8 → Glyoxalate + 2-Demethylmenaquinol 8  (cytosol)
   Genes: peg.2840

483. NADH dehydrogenase (demethylmenaquinone-8 & 2.8 protons) (rxn10124), EC 1.6.5.3
   NADH [cytosol] + 3.8 H+ [cytosol] + 2-Demethylmenaquinone 8 [cytosol] ⇌ NAD [cytosol] + 2.8 H+ [extracellular] + 2-Demethylmenaquinol 8 [cytosol]
   Genes: peg.2939

484. S-adenosylmethione:2-demethylmenaquinone methyltransferase (rxn10094)
   S-Adenosyl-L-methionine + 2-Demethylmenaquinone 8 → S-Adenosyl-homocysteine + H+ + Menaquinone 8  (cytosol)
   Genes: (peg.2914) or (peg.3415)

485. 2-octaprenyl-6-hydroxyphenol methylase (rxn03395), EC 2.1.1.64
   S-Adenosyl-L-methionine + 2-Octaprenyl-6-hydroxyphenol ⇌ S-Adenosyl-homocysteine + H+ + 2-Octaprenyl-6-methoxyphenol  (cytosol)
   Genes: INITIALGAPFILLING

486. 3-demethylubiquinone-9 3-o-methyltransferase (rxn11946), EC 2.1.1.64
   S-Adenosyl-L-methionine + 2-Octaprenyl-3-methyl-5-hydroxy-6-methoxy-1,4-benzoquinone ⇌ S-Adenosyl-homocysteine + Ubiquinone-8  (cytosol)
   Genes: GAPFILLING

487. S-adenosyl-L-methionine:(E)-prop-1-ene-1,2,3-tricarboxylate (rxn04016), EC 2.1.1.144
   S-Adenosyl-L-methionine + trans-Aconitate ⇌ S-Adenosyl-homocysteine + (E)-3-(Methoxycarbonyl)pent-2-enedioate  (cytosol)
   Genes: peg.2814

488. 2-octaprenyl-6-methoxyphenol hydroxylase (rxn12224)
   O2 + 2-Octaprenyl-6-methoxyphenol → H2O + 2-Octaprenyl-6-methoxy-1,4-benzoquinone  (cytosol)
   Genes: GAPFILLING

489. NADPH Quinone Reductase (2-Demethylmenaquinone-8) (rxn08979), EC 1.6.99.6
   NADPH + H+ + 2-Demethylmenaquinone 8 → NADP + 2-Demethylmenaquinol 8  (cytosol)
   Genes: peg.2939

490. Hydroxybenzoate octaprenyltransferase (rxn03893), EC 2.5.1.-
   4-Hydroxybenzoate + Farnesylfarnesylgeraniol → PPi + 3-Octaprenyl-4-hydroxybenzoate  (cytosol)
   Genes: INITIALGAPFILLING

491. Octaprenyl-hydroxybenzoate decarboxylase (rxn03393), EC 4.1.1.-
   H+ + 3-Octaprenyl-4-hydroxybenzoate → CO2 + 2-Octaprenylphenol  (cytosol)
   Genes: INITIALGAPFILLING

492. rxn03394, EC 1.14.13.-
   NADPH + O2 + H+ + 2-Octaprenylphenol → H2O + NADP + 2-Octaprenyl-6-hydroxyphenol  (cytosol)
   Genes: GAPFILLING

493. 12-methyl-tridecanoyl-ACP:malonyl-[acyl-carrier-protein] C-acyltransferase (decarboxylating) (rxn05429), EC 2.3.1.0
   H+ + Malonyl-acyl-carrierprotein- + 12-methyl-tridecanoyl-ACP → CO2 + ACP + 14-methyl-3-oxo-pentadecanoyl-ACP  (cytosol)
   Genes: (peg.1062 and peg.1066) or (peg.1062 and peg.3909) or (peg.1066 and peg.3952) or (peg.3909 and peg.3952)